A KEGG organism pathway
Organism: Pseudarthrobacter sp. L1SW (Prokaryotes > Bacteria > Actinomycetota > Pseudarthrobacter)
The steps and any description are KEGG's general ones. This genome's genes are matched to them by orthology.
Only part of this genome's gene assignments is listed here.

## Interactions and regulation (reference wiring, genes placed by orthology)
  Orthophosphate is linked to KTR40_04285 [phoR]/KTR40_13220 [phoR] (relation type not given).
  Orthophosphate is linked to KTR40_03610 [senX3] (relation type not given).
  Potassium cation activates KTR40_14190 [kdpD].
  CO is linked to KTR40_04740 [devS]/KTR40_10245 [devS] (relation type not given).
  Nitric oxide is linked to KTR40_04740 [devS]/KTR40_10245 [devS] (relation type not given).

## Genes
  KTR40_15700: NAD-dependent malic enzyme [K00027; EC 1.1.1.38]
  KTR40_18265: NAD-dependent malic enzyme [K00027; EC 1.1.1.38]
  KTR40_16645: nitrate reductase subunit alpha [K00370; EC 1.7.5.1, 1.7.99.-]
  narH (KTR40_16640): (GenBank) nitrate reductase subunit beta [K00371; EC 1.7.5.1, 1.7.99.-]
  narI (KTR40_16630): (GenBank) respiratory nitrate reductase subunit gamma [K00374; EC 1.7.5.1, 1.7.99.-]
  KTR40_07770: cytochrome ubiquinol oxidase subunit I [K00425; EC 7.1.1.7]
  cydB (KTR40_07775): (GenBank) cytochrome d ubiquinol oxidase subunit II [K00426; EC 7.1.1.7]
  KTR40_02640: acetyl-CoA acetyltransferase [K00626; EC 2.3.1.9]
  KTR40_09000: thiolase family protein [K00626; EC 2.3.1.9]
  KTR40_09165: acetyl-CoA C-acetyltransferase [K00626; EC 2.3.1.9]
  KTR40_13420: acetyl-CoA C-acetyltransferase [K00626; EC 2.3.1.9]
  KTR40_00280: glycoside hydrolase family 68 protein [K00692; EC 2.4.1.10]
  KTR40_00420: alkaline phosphatase D family protein [K01113; EC 3.1.3.1]
  KTR40_03540: alkaline phosphatase D family protein [K01113; EC 3.1.3.1]
  KTR40_05225: alkaline phosphatase D family protein [K01113; EC 3.1.3.1]
  KTR40_14855: alkaline phosphatase D family protein [K01113; EC 3.1.3.1]
  KTR40_03295: glutaminase [K01425; EC 3.5.1.2]
  KTR40_06650: CoA ester lyase [K01644; EC 4.1.3.34]
  KTR40_13645: CoA ester lyase [K01644; EC 4.1.3.34]
  glnA (KTR40_07640): (GenBank) type I glutamate--ammonia ligase [K01915; EC 6.3.1.2]
  glnA (KTR40_07660): (GenBank) type I glutamate--ammonia ligase [K01915; EC 6.3.1.2]
  glnT (KTR40_17280): (GenBank) type III glutamate--ammonia ligase [K01915; EC 6.3.1.2]
  pstS (KTR40_01615): (GenBank) phosphate ABC transporter substrate-binding protein PstS [K02040]
  KTR40_08940: COX15/CtaA family protein [K02259; EC 1.17.99.9]
  tadA (KTR40_12015): (GenBank) Flp pilus assembly complex ATPase component TadA [K02283; EC 7.4.2.8]
  KTR40_13155: CpaF family protein [K02283; EC 7.4.2.8]
  KTR40_13195: CpaF family protein [K02283; EC 7.4.2.8]
  KTR40_15425: TadA family conjugal transfer-associated ATPase [K02283; EC 7.4.2.8]
  dnaA (KTR40_00005): chromosomal replication initiator protein [K02313]
  KTR40_13170: Flp family type IVb pilin [K02651]
  uraH (KTR40_16950): (GenBank) hydroxyisourate hydrolase [K07127; EC 3.5.2.17]
  KTR40_13075: M15 family metallopeptidase [K07260; EC 3.4.17.14]
  KTR40_04285: HAMP domain-containing histidine kinase [K07636; EC 2.7.13.3]
  KTR40_13220: diguanylate cyclase [K07636; EC 2.7.13.3]
  KTR40_14190: DUF4118 domain-containing protein [K07646; EC 2.7.13.3]
  KTR40_12195: HAMP domain-containing histidine kinase [K07654; EC 2.7.13.3]
  KTR40_04740: GAF domain-containing sensor histidine kinase [K07682; EC 2.7.13.3]
  KTR40_10245: GAF domain-containing protein [K07682; EC 2.7.13.3]
  KTR40_03610: two-component sensor histidine kinase [K07768; EC 2.7.13.3]
  KTR40_00435: tripartite tricarboxylate transporter permease [K07793]
  KTR40_01585: tripartite tricarboxylate transporter permease [K07793]
  KTR40_02405: tripartite tricarboxylate transporter permease [K07793]
  KTR40_08305: tripartite tricarboxylate transporter permease [K07793]
  KTR40_16670: tripartite tricarboxylate transporter permease [K07793]
  KTR40_00430: tripartite tricarboxylate transporter TctB family protein [K07794]
  KTR40_01580: tripartite tricarboxylate transporter TctB family protein [K07794]
  KTR40_02410: tripartite tricarboxylate transporter TctB family protein [K07794]
  KTR40_00440: tripartite tricarboxylate transporter substrate binding protein [K07795]
  KTR40_01575: tripartite tricarboxylate transporter substrate binding protein [K07795]
  KTR40_02415: tripartite tricarboxylate transporter substrate binding protein [K07795]
  KTR40_08315: tripartite tricarboxylate transporter substrate binding protein [K07795]
  KTR40_07310: cation:dicarboxylase symporter family transporter [K11103]
  KTR40_16855: cation:dicarboxylase symporter family transporter [K11103]
  KTR40_15125: metal ABC transporter substrate-binding protein [K11601]
  KTR40_15115: metal ABC transporter permease [K11602]
  KTR40_15120: metal ABC transporter ATP-binding protein [K11603; EC 7.2.2.5]
  KTR40_16325: DctP family TRAP transporter solute-binding subunit [K11688]
  KTR40_16320: TRAP transporter small permease subunit [K11689]
  KTR40_00455: TRAP transporter permease [K11690]
  KTR40_16315: TRAP transporter large permease [K11690]
  KTR40_14845: low molecular weight phosphatase family protein [K25307; EC 3.1.3.48]
  KTR40_17505: low molecular weight phosphotyrosine protein phosphatase [K25307; EC 3.1.3.48]

This pathway is Two-component system - Pseudarthrobacter sp. L1SW.
KEGG pathway psls02020
Class: Environmental Information Processing > Signal transduction

Two-component signal transduction systems enable bacteria to sense, respond, and adapt to changes in their environment or in their intracellular state. Each two-component system consists of a sensor protein-histidine kinase (HK) and a response regulator (RR). In the prototypical two-component pathway, the sensor HK phosphorylates its own conserved His residue in response to a signal(s) in the environment. Subsequently, the phosphoryl group of HK is transferred onto a specific Asp residue on the RR. The activated RR can then effect changes in cellular physiology, often by regulating gene expression. Two-component pathways thus often enable cells to sense and respond to stimuli by inducing changes in transcription.
